One subsystem of Model Exported from COBRA Toolbox (emilpaulitz/PCM), a genome-scale metabolic model of an organism or community that the file does not name: 64 reactions and 21 genes.

1. A-CoA carboxylase, EC 6.4.1.2
   Adenosine 5-triphosphate + [FA0705] CoA 2:0 [Acetyl coenzyme A] + Bicarbonate + 0.659072 prot_G00605 + 0.209192 prot_G01193 + 0.449197 prot_G01362 + 0.513437 prot_P56765 => Adenosine 5-diphosphate + Orthophosphate + H+, proton + [FA0705] CoA 3:1;O2 [Malonyl-Coenzyme A]  (chloroplast)
   Genes: AtCg00500 and ATws_4_2G36630 and ATws_4_5G23190 and ATws_4_5G35430

2. enoyl-(acyl carrier protein) reductase, EC 1.3.1.9
   [FA0706] 4:1(2E)-acp [But-2-enoyl-(acyl-carrier-protein)] + Nicotinamide adenine dinucleotide - reduced + H+, proton + 0.447296 prot_standard => [FA0706] 4:0-acp [Butyryl-(acyl-carrier-protein)] + Nicotinamide adenine dinucleotide  (chloroplast)

3. ketoacyl-(ACP) synthase I, EC 2.3.1.41
   [FA0706] 4:0-acp [Butyryl-(acyl-carrier-protein)] + H+, proton + Malonyl-acyl-carrier-protein + 0.021103 prot_G01351 => holo-[acyl-carrier-protein] + CO2, carbon dioxide + [FA0706] 6:1;O-acp [3-Oxohexanoyl-(acyl-carrier-protein)]  (chloroplast)
   Genes: ATws_4_5G45190

4. malonyl-CoA:[acyl-carrier-protein] S-malonyltransferase, EC 2.3.1.39, 2.3.1.85, 2.3.1.86, 2.3.1.-
   [FA0705] CoA 3:1;O2 [Malonyl-Coenzyme A] + holo-[acyl-carrier-protein] + 0.00561551 prot_G00506 => Malonyl-acyl-carrier-protein + Coenzyme A  (chloroplast)
   Genes: ATws_4_2G29080

5. ketoacyl-(ACP) synthase III, EC 2.3.1.180
   [FA0705] CoA 2:0 [Acetyl coenzyme A] + H+, proton + Malonyl-acyl-carrier-protein + 0.352411 prot_G00053 => [FA0706] 4:0-acp [Acetoacetyl-(acyl-carrier-protein)] + CO2, carbon dioxide + Coenzyme A  (chloroplast)
   Genes: ATws_4_1G55920

6. 3-oxoacyl-(acyl-carrier-protein) reductase, EC 1.1.1.100
   [FA0706] 4:0-acp [Acetoacetyl-(acyl-carrier-protein)] + Nicotinamide adenine dinucleotide phosphate - reduced + H+, proton + 0.0223866 prot_G00410 => Nicotinamide adenine dinucleotide phosphate + [FA0706] 4:0;3OH-acp [(3R)-3-Hydroxybutanoyl-(acyl-carrier-protein)]  (chloroplast)
   Genes: ATws_4_1G32740

7. 3-hydroxyacyl-(acyl-carrier-protein) dehydratase, EC 4.2.1.59
   [FA0706] 4:0;3OH-acp [(3R)-3-Hydroxybutanoyl-(acyl-carrier-protein)] + 0.922723 prot_G00584 => [FA0706] 4:1(2E)-acp [But-2-enoyl-(acyl-carrier-protein)] + H2O, water  (chloroplast)
   Genes: ATws_4_2G21920

8. acyl-ACP Thioesterase, EC 3.1.2.14
   H2O, water + [FA0706] 16:0-acp [Hexadecanoyl-[acyl-carrier-protein]] + 1.74826 prot_G00114 => H+, proton + holo-[acyl-carrier-protein] + [FA0101] FA 16:0  (chloroplast)
   Genes: ATws_4_1G17440

9. enoyl-(acyl carrier protein) reductase, EC 1.3.1.9
   Nicotinamide adenine dinucleotide - reduced + H+, proton + 0.447296 prot_standard + [FA0706] 6:1(2E)-acp [trans-Hex-2-enoyl-(acyl-carrier-protein)] => [FA0706] 6:0-acp [Hexanoyl-(acyl-carrier-protein)] + Nicotinamide adenine dinucleotide  (chloroplast)

10. ketoacyl-(ACP) synthase I, EC 2.3.1.41
   H+, proton + Malonyl-acyl-carrier-protein + [FA0706] 6:0-acp [Hexanoyl-(acyl-carrier-protein)] + 0.021103 prot_G01351 => holo-[acyl-carrier-protein] + CO2, carbon dioxide + [FA0706] 8:1;O-acp [3-Oxooctanoyl-(acyl-carrier-protein)]  (chloroplast)
   Genes: ATws_4_5G45190

11. dodecanoyl-[acyl-carrier-protein] hydrolase (reversible), EC 3.1.2.21
   H+, proton + holo-[acyl-carrier-protein] + Dodecanoic acid + 146.683 prot_Q42561 => H2O, water + [FA0706] 12:0-acp [Lauroyl-(acyl-carrier-protein)]  (chloroplast)
   Genes: At3g25110

12. acyl-ACP Thioesterase, EC 3.1.2.14
   H2O, water + [FA0706] 18:0-acp [Stearoyl-(acyl-carrier-protein)] + 1.74826 prot_G00114 => H+, proton + holo-[acyl-carrier-protein] + [FA0101] FA 18:0  (chloroplast)
   Genes: ATws_4_1G17440

13. enoyl-(acyl carrier protein) reductase, EC 1.3.1.9
   Nicotinamide adenine dinucleotide - reduced + H+, proton + 0.447296 prot_standard + [FA0706] 8:1(2E)-acp [trans-Oct-2-enoyl-(acyl-carrier-protein)] => [FA0706] 8:0-acp [Octanoyl-(acyl-carrier-protein)] + Nicotinamide adenine dinucleotide  (chloroplast)

14. ketoacyl-(ACP) synthase I, EC 2.3.1.41
   H+, proton + Malonyl-acyl-carrier-protein + [FA0706] 8:0-acp [Octanoyl-(acyl-carrier-protein)] + 0.021103 prot_G01351 => holo-[acyl-carrier-protein] + CO2, carbon dioxide + [FA0706] 10:1;O-acp [3-Oxodecanoyl-(acyl-carrier-protein)]  (chloroplast)
   Genes: ATws_4_5G45190

15. dodecanoyl-[acyl-carrier-protein] hydrolase (reversible), EC 3.1.2.21
   H+, proton + holo-[acyl-carrier-protein] + Dodecanoic acid + 3.57146 prot_Q9SV64 => H2O, water + [FA0706] 12:0-acp [Lauroyl-(acyl-carrier-protein)]  (chloroplast)
   Genes: At4g13050

16. acyl-ACP Thioesterase, EC 3.1.2.14
   H2O, water + [FA0706] 18:1(9Z)-acp [Oleoyl-(acyl-carrier-protein)] + 1.74826 prot_G00114 => H+, proton + holo-[acyl-carrier-protein] + [FA0101] FA 18:1(9Z)  (chloroplast)
   Genes: ATws_4_1G17440

17. enoyl-(acyl carrier protein) reductase, EC 1.3.1.9
   Nicotinamide adenine dinucleotide - reduced + H+, proton + [FA0706] 10:1(2E)-acp [10:1(2E)-acp [trans-Dec-2-enoyl-(acyl-carrier-protein)]] + 0.447296 prot_standard => [FA0706] 10:0-acp [Decanoyl-(acyl-carrier-protein)] + Nicotinamide adenine dinucleotide  (chloroplast)

18. ketoacyl-(ACP) synthase I, EC 2.3.1.41
   H+, proton + Malonyl-acyl-carrier-protein + [FA0706] 10:0-acp [Decanoyl-(acyl-carrier-protein)] + 0.021103 prot_G01351 => holo-[acyl-carrier-protein] + CO2, carbon dioxide + [FA0706] 12:1;O-acp [3-Oxododecanoyl-(acyl-carrier-protein)]  (chloroplast)
   Genes: ATws_4_5G45190

19. octanoyl-[acyl-carrier protein] hydrolase (reversible), EC 3.1.2.21
   holo-[acyl-carrier-protein] + Octanoic acid + 0.447296 prot_standard => H2O, water + [FA0706] 8:0-acp [Octanoyl-(acyl-carrier-protein)]  (chloroplast)

20. dodecanoyl-[acyl-carrier-protein] hydrolase, EC 3.1.2.21
   H2O, water + [FA0706] 12:0-acp [Lauroyl-(acyl-carrier-protein)] + 0.00288514 prot_Q42561 => H+, proton + holo-[acyl-carrier-protein] + Dodecanoic acid  (chloroplast)
   Genes: At3g25110

21. enoyl-(acyl carrier protein) reductase, EC 1.3.1.9
   Nicotinamide adenine dinucleotide - reduced + H+, proton + 0.447296 prot_standard + [FA0706] 12:1(2E)-acp [trans-Dodec-2-enoyl-(acyl-carrier-protein)] => [FA0706] 12:0-acp [Lauroyl-(acyl-carrier-protein)] + Nicotinamide adenine dinucleotide  (chloroplast)

22. ketoacyl-(ACP) synthase I, EC 2.3.1.41
   H+, proton + Malonyl-acyl-carrier-protein + [FA0706] 12:0-acp [Lauroyl-(acyl-carrier-protein)] + 0.021103 prot_G01351 => holo-[acyl-carrier-protein] + CO2, carbon dioxide + [FA0706] 14:1;O-acp [3-Oxotetradecanoyl-(acyl-carrier-protein)]  (chloroplast)
   Genes: ATws_4_5G45190

23. decanoyl-[acyl-carrier protein] hydrolase (reversible), EC 3.1.2.21
   H+, proton + holo-[acyl-carrier-protein] + Decanoic acid + 0.447296 prot_standard => H2O, water + [FA0706] 10:0-acp [Decanoyl-(acyl-carrier-protein)]  (chloroplast)

24. dodecanoyl-[acyl-carrier-protein] hydrolase, EC 3.1.2.21
   H2O, water + [FA0706] 12:0-acp [Lauroyl-(acyl-carrier-protein)] + 0.00298494 prot_Q9SV64 => H+, proton + holo-[acyl-carrier-protein] + Dodecanoic acid  (chloroplast)
   Genes: At4g13050

25. enoyl-(acyl carrier protein) reductase, EC 1.3.1.9
   Nicotinamide adenine dinucleotide - reduced + H+, proton + 0.447296 prot_standard + [FA0706] 14:1(2E)-acp [trans-Tetradec-2-enoyl-(acyl-carrier-protein)] => [FA0706] 14:0-acp [Tetradecanoyl-(acyl-carrier-protein)] + Nicotinamide adenine dinucleotide  (chloroplast)

26. ketoacyl-(ACP) synthase I, EC 2.3.1.41
   H+, proton + Malonyl-acyl-carrier-protein + [FA0706] 14:0-acp [Tetradecanoyl-(acyl-carrier-protein)] + 0.021103 prot_G01351 => holo-[acyl-carrier-protein] + CO2, carbon dioxide + [FA0706] 16:1;O-acp [3-Oxohexadecanoyl-(acyl-carrier-protein)]  (chloroplast)
   Genes: ATws_4_5G45190

27. 3-oxoacyl-(acyl-carrier-protein) reductase, EC 1.1.1.100
   Nicotinamide adenine dinucleotide phosphate - reduced + H+, proton + [FA0706] 16:1;O-acp [3-Oxohexadecanoyl-(acyl-carrier-protein)] + 0.0223866 prot_G00410 => Nicotinamide adenine dinucleotide phosphate + [FA0706] 16:0;O-acp [(3R)-3-Hydroxypalmitoyl-(acyl-carrier-protein)]  (chloroplast)
   Genes: ATws_4_1G32740

28. 3-hydroxyacyl-(acyl-carrier-protein) dehydratase, EC 4.2.1.59
   [FA0706] 16:0;O-acp [(3R)-3-Hydroxypalmitoyl-(acyl-carrier-protein)] + 0.922723 prot_G00584 => H2O, water + [FA0706] 16:1(2E)-acp [trans-Hexadec-2-enoyl-(acyl-carrier-protein)]  (chloroplast)
   Genes: ATws_4_2G21920

29. octanoyl-[acyl-carrier protein] hydrolase, EC 3.1.2.21
   H2O, water + [FA0706] 8:0-acp [Octanoyl-(acyl-carrier-protein)] + 0.447296 prot_standard => holo-[acyl-carrier-protein] + Octanoic acid  (chloroplast)

30. decanoyl-[acyl-carrier protein] hydrolase, EC 3.1.2.21
   H2O, water + [FA0706] 10:0-acp [Decanoyl-(acyl-carrier-protein)] + 0.447296 prot_standard => H+, proton + holo-[acyl-carrier-protein] + Decanoic acid  (chloroplast)

31. enoyl-(acyl carrier protein) reductase, EC 1.3.1.9
   Nicotinamide adenine dinucleotide - reduced + H+, proton + 0.447296 prot_standard + [FA0706] 16:1(2E)-acp [trans-Hexadec-2-enoyl-(acyl-carrier-protein)] => [FA0706] 16:0-acp [Hexadecanoyl-[acyl-carrier-protein]] + Nicotinamide adenine dinucleotide  (chloroplast)

32. ketoacyl-(ACP) synthase II, EC 2.3.1.179
   H+, proton + Malonyl-acyl-carrier-protein + [FA0706] 16:0-acp [Hexadecanoyl-[acyl-carrier-protein]] + 0.447296 prot_standard => holo-[acyl-carrier-protein] + CO2, carbon dioxide + [FA0706] 18:1;O-acp [3-Oxostearoyl-(acyl-carrier-protein)]  (chloroplast)

33. 3-oxoacyl-(acyl-carrier-protein) reductase, EC 1.1.1.100
   Nicotinamide adenine dinucleotide phosphate - reduced + H+, proton + [FA0706] 18:1;O-acp [3-Oxostearoyl-(acyl-carrier-protein)] + 0.0223866 prot_G00410 => Nicotinamide adenine dinucleotide phosphate + [FA0706] 18:0;O-acp [(R)-3-Hydroxyoctadecanoyl-(acyl-carrier-protein)]  (chloroplast)
   Genes: ATws_4_1G32740

34. 3-hydroxyacyl-(acyl-carrier-protein) dehydratase, EC 4.2.1.59
   [FA0706] 18:0;O-acp [(R)-3-Hydroxyoctadecanoyl-(acyl-carrier-protein)] + 0.922723 prot_G00584 => H2O, water + [FA0706] 18:1(2E)-acp [trans-Octadec-2-enoyl-(acyl-carrier-protein)]  (chloroplast)
   Genes: ATws_4_2G21920

35. tetradecanoyl-[acyl-carrier protein] hydrolase, EC 3.1.2.14
   H2O, water + [FA0706] 14:0-acp [Tetradecanoyl-(acyl-carrier-protein)] + 1.8649 prot_Q42561 => holo-[acyl-carrier-protein] + Tetradecanoic acid  (chloroplast)
   Genes: At3g25110
   Note: Imported from aragem model, gpr from Uniprot

36. tetradecanoyl-[acyl-carrier protein] hydrolase, EC 3.1.2.14
   H2O, water + [FA0706] 14:0-acp [Tetradecanoyl-(acyl-carrier-protein)] + 1.92941 prot_Q9SV64 => holo-[acyl-carrier-protein] + Tetradecanoic acid  (chloroplast)
   Genes: At4g13050
   Note: Imported from aragem model, gpr from Uniprot

37. enoyl-(acyl carrier protein) reductase, EC 1.3.1.9
   Nicotinamide adenine dinucleotide - reduced + H+, proton + 0.447296 prot_standard + [FA0706] 18:1(2E)-acp [trans-Octadec-2-enoyl-(acyl-carrier-protein)] => [FA0706] 18:0-acp [Stearoyl-(acyl-carrier-protein)] + Nicotinamide adenine dinucleotide  (chloroplast)

38. stearoyl-(acyl-carrier-protein) 9-desaturase, EC 1.14.19.2
   O2, oxygen + 2 H+, proton + 2 Reduced ferredoxin + [FA0706] 18:0-acp [Stearoyl-(acyl-carrier-protein)] + 12.5921 prot_G00330 => 2 H2O, water + 2 Oxidized ferredoxin + [FA0706] 18:1(9Z)-acp [Oleoyl-(acyl-carrier-protein)]  (chloroplast)
   Genes: ATws_4_1G42760

39. stearoyl-(acyl-carrier-protein) 9-desaturase, EC 1.14.19.2
   O2, oxygen + 2 H+, proton + 2 Reduced ferredoxin + [FA0706] 18:0-acp [Stearoyl-(acyl-carrier-protein)] + 13.0661 prot_G00579 => 2 H2O, water + 2 Oxidized ferredoxin + [FA0706] 18:1(9Z)-acp [Oleoyl-(acyl-carrier-protein)]  (chloroplast)
   Genes: ATws_4_2G42280

40. stearoyl-(acyl-carrier-protein) 9-desaturase, EC 1.14.19.2
   O2, oxygen + 2 H+, proton + 2 Reduced ferredoxin + [FA0706] 18:0-acp [Stearoyl-(acyl-carrier-protein)] + 13.5268 prot_G00823 => 2 H2O, water + 2 Oxidized ferredoxin + [FA0706] 18:1(9Z)-acp [Oleoyl-(acyl-carrier-protein)]  (chloroplast)
   Genes: ATws_4_3G11690

41. stearoyl-(acyl-carrier-protein) 9-desaturase, EC 1.14.19.2
   O2, oxygen + 2 H+, proton + 2 Reduced ferredoxin + [FA0706] 18:0-acp [Stearoyl-(acyl-carrier-protein)] + 13.1382 prot_G00912 => 2 H2O, water + 2 Oxidized ferredoxin + [FA0706] 18:1(9Z)-acp [Oleoyl-(acyl-carrier-protein)]  (chloroplast)
   Genes: ATws_4_3G11700

42. stearoyl-(acyl-carrier-protein) 9-desaturase, EC 1.14.19.2
   O2, oxygen + 2 H+, proton + 2 Reduced ferredoxin + [FA0706] 18:0-acp [Stearoyl-(acyl-carrier-protein)] + 12.9675 prot_G00764 => 2 H2O, water + 2 Oxidized ferredoxin + [FA0706] 18:1(9Z)-acp [Oleoyl-(acyl-carrier-protein)]  (chloroplast)
   Genes: ATws_4_3G11710

43. stearoyl-(acyl-carrier-protein) 9-desaturase, EC 1.14.19.2
   O2, oxygen + 2 H+, proton + 2 Reduced ferredoxin + [FA0706] 18:0-acp [Stearoyl-(acyl-carrier-protein)] + 13.1263 prot_G01521 => 2 H2O, water + 2 Oxidized ferredoxin + [FA0706] 18:1(9Z)-acp [Oleoyl-(acyl-carrier-protein)]  (chloroplast)
   Genes: ATws_4_5G23880

44. stearoyl-(acyl-carrier-protein) 9-desaturase, EC 1.14.19.2
   O2, oxygen + 2 H+, proton + 2 Reduced ferredoxin + [FA0706] 18:0-acp [Stearoyl-(acyl-carrier-protein)] + 12.9512 prot_G01492 => 2 H2O, water + 2 Oxidized ferredoxin + [FA0706] 18:1(9Z)-acp [Oleoyl-(acyl-carrier-protein)]  (chloroplast)
   Genes: ATws_4_5G23890

45. 3-hydroxyacyl-(acyl-carrier-protein) dehydratase, EC 4.2.1.59
   [FA0706] 18:0;O-acp [(R)-3-Hydroxyoctadecanoyl-(acyl-carrier-protein)] + 0.918761 prot_G01279 => H2O, water + [FA0706] 18:1(2E)-acp [trans-Octadec-2-enoyl-(acyl-carrier-protein)]  (chloroplast)
   Genes: ATws_4_5G18440

46. 3-oxoacyl-(acyl-carrier-protein) reductase, EC 1.1.1.100
   Nicotinamide adenine dinucleotide phosphate - reduced + H+, proton + [FA0706] 6:1;O-acp [3-Oxohexanoyl-(acyl-carrier-protein)] + 0.0223866 prot_G00410 => Nicotinamide adenine dinucleotide phosphate + [FA0706] 6:0;O-acp [(R)-3-Hydroxyhexanoyl-(acyl-carrier-protein)]  (chloroplast)
   Genes: ATws_4_1G32740

47. 3-hydroxyacyl-(acyl-carrier-protein) dehydratase, EC 4.2.1.59
   [FA0706] 6:0;O-acp [(R)-3-Hydroxyhexanoyl-(acyl-carrier-protein)] + 0.922723 prot_G00584 => H2O, water + [FA0706] 6:1(2E)-acp [trans-Hex-2-enoyl-(acyl-carrier-protein)]  (chloroplast)
   Genes: ATws_4_2G21920

48. 3-hydroxyacyl-(acyl-carrier-protein) dehydratase, EC 4.2.1.59
   [FA0706] 6:0;O-acp [(R)-3-Hydroxyhexanoyl-(acyl-carrier-protein)] + 0.918761 prot_G01279 => H2O, water + [FA0706] 6:1(2E)-acp [trans-Hex-2-enoyl-(acyl-carrier-protein)]  (chloroplast)
   Genes: ATws_4_5G18440

49. 3-oxoacyl-(acyl-carrier-protein) reductase, EC 1.1.1.100
   Nicotinamide adenine dinucleotide phosphate - reduced + H+, proton + [FA0706] 8:1;O-acp [3-Oxooctanoyl-(acyl-carrier-protein)] + 0.0223866 prot_G00410 => Nicotinamide adenine dinucleotide phosphate + [FA0706] 8:1;O-acp [(3R)-3-Hydroxyoctanoyl-(acyl-carrier-protein)]  (chloroplast)
   Genes: ATws_4_1G32740

50. 3-hydroxyacyl-(acyl-carrier-protein) dehydratase, EC 4.2.1.59
   [FA0706] 8:1;O-acp [(3R)-3-Hydroxyoctanoyl-(acyl-carrier-protein)] + 0.922723 prot_G00584 => H2O, water + [FA0706] 8:1(2E)-acp [trans-Oct-2-enoyl-(acyl-carrier-protein)]  (chloroplast)
   Genes: ATws_4_2G21920

51. 3-hydroxyacyl-(acyl-carrier-protein) dehydratase, EC 4.2.1.59
   [FA0706] 8:1;O-acp [(3R)-3-Hydroxyoctanoyl-(acyl-carrier-protein)] + 0.918761 prot_G01279 => H2O, water + [FA0706] 8:1(2E)-acp [trans-Oct-2-enoyl-(acyl-carrier-protein)]  (chloroplast)
   Genes: ATws_4_5G18440

52. 3-oxoacyl-(acyl-carrier-protein) reductase, EC 1.1.1.100
   Nicotinamide adenine dinucleotide phosphate - reduced + H+, proton + [FA0706] 10:1;O-acp [3-Oxodecanoyl-(acyl-carrier-protein)] + 0.0223866 prot_G00410 => Nicotinamide adenine dinucleotide phosphate + [FA0706] 10:0;O-acp [(R)-3-Hydroxydecanoyl-(acyl-carrier-protein)]  (chloroplast)
   Genes: ATws_4_1G32740

53. 3-hydroxyacyl-(acyl-carrier-protein) dehydratase, EC 4.2.1.59
   [FA0706] 10:0;O-acp [(R)-3-Hydroxydecanoyl-(acyl-carrier-protein)] + 0.922723 prot_G00584 => H2O, water + [FA0706] 10:1(2E)-acp [10:1(2E)-acp [trans-Dec-2-enoyl-(acyl-carrier-protein)]]  (chloroplast)
   Genes: ATws_4_2G21920

54. 3-hydroxyacyl-(acyl-carrier-protein) dehydratase, EC 4.2.1.59
   [FA0706] 10:0;O-acp [(R)-3-Hydroxydecanoyl-(acyl-carrier-protein)] + 0.918761 prot_G01279 => H2O, water + [FA0706] 10:1(2E)-acp [10:1(2E)-acp [trans-Dec-2-enoyl-(acyl-carrier-protein)]]  (chloroplast)
   Genes: ATws_4_5G18440

55. 3-oxoacyl-(acyl-carrier-protein) reductase, EC 1.1.1.100
   Nicotinamide adenine dinucleotide phosphate - reduced + H+, proton + [FA0706] 12:1;O-acp [3-Oxododecanoyl-(acyl-carrier-protein)] + 0.0223866 prot_G00410 => Nicotinamide adenine dinucleotide phosphate + [FA0706] 12:0;O-acp [(R)-3-Hydroxydodecanoyl-(acyl-carrier-protein)]  (chloroplast)
   Genes: ATws_4_1G32740

56. 3-hydroxyacyl-(acyl-carrier-protein) dehydratase, EC 4.2.1.59
   [FA0706] 12:0;O-acp [(R)-3-Hydroxydodecanoyl-(acyl-carrier-protein)] + 0.922723 prot_G00584 => H2O, water + [FA0706] 12:1(2E)-acp [trans-Dodec-2-enoyl-(acyl-carrier-protein)]  (chloroplast)
   Genes: ATws_4_2G21920

57. 3-hydroxyacyl-(acyl-carrier-protein) dehydratase, EC 4.2.1.59
   [FA0706] 12:0;O-acp [(R)-3-Hydroxydodecanoyl-(acyl-carrier-protein)] + 0.918761 prot_G01279 => H2O, water + [FA0706] 12:1(2E)-acp [trans-Dodec-2-enoyl-(acyl-carrier-protein)]  (chloroplast)
   Genes: ATws_4_5G18440

58. 3-oxoacyl-(acyl-carrier-protein) reductase, EC 1.1.1.100
   Nicotinamide adenine dinucleotide phosphate - reduced + H+, proton + [FA0706] 14:1;O-acp [3-Oxotetradecanoyl-(acyl-carrier-protein)] + 0.0223866 prot_G00410 => Nicotinamide adenine dinucleotide phosphate + [FA0706] 14:0;O-acp [(3R)-3-Hydroxytetradecanoyl-(acyl-carrier-protein)]  (chloroplast)
   Genes: ATws_4_1G32740

59. 3-hydroxyacyl-(acyl-carrier-protein) dehydratase, EC 4.2.1.59
   [FA0706] 14:0;O-acp [(3R)-3-Hydroxytetradecanoyl-(acyl-carrier-protein)] + 0.922723 prot_G00584 => H2O, water + [FA0706] 14:1(2E)-acp [trans-Tetradec-2-enoyl-(acyl-carrier-protein)]  (chloroplast)
   Genes: ATws_4_2G21920

60. 3-hydroxyacyl-(acyl-carrier-protein) dehydratase, EC 4.2.1.59
   [FA0706] 14:0;O-acp [(3R)-3-Hydroxytetradecanoyl-(acyl-carrier-protein)] + 0.918761 prot_G01279 => H2O, water + [FA0706] 14:1(2E)-acp [trans-Tetradec-2-enoyl-(acyl-carrier-protein)]  (chloroplast)
   Genes: ATws_4_5G18440

61. 3-hydroxyacyl-(acyl-carrier-protein) dehydratase, EC 4.2.1.59
   [FA0706] 16:0;O-acp [(3R)-3-Hydroxypalmitoyl-(acyl-carrier-protein)] + 0.918761 prot_G01279 => H2O, water + [FA0706] 16:1(2E)-acp [trans-Hexadec-2-enoyl-(acyl-carrier-protein)]  (chloroplast)
   Genes: ATws_4_5G18440

62. 3-hydroxyacyl-(acyl-carrier-protein) dehydratase, EC 4.2.1.59
   [FA0706] 4:0;3OH-acp [(3R)-3-Hydroxybutanoyl-(acyl-carrier-protein)] + 0.918761 prot_G01279 => [FA0706] 4:1(2E)-acp [But-2-enoyl-(acyl-carrier-protein)] + H2O, water  (chloroplast)
   Genes: ATws_4_5G18440

63. malonyl-CoA:[acyl-carrier-protein] S-malonyltransferase (reversible), EC 2.3.1.39, 2.3.1.85, 2.3.1.86, 2.3.1.-
   Malonyl-acyl-carrier-protein + Coenzyme A + 0.00561551 prot_G00506 => [FA0705] CoA 3:1;O2 [Malonyl-Coenzyme A] + holo-[acyl-carrier-protein]  (chloroplast)
   Genes: ATws_4_2G29080

64. A-CoA carboxylase, EC 6.4.1.2
   Adenosine 5-triphosphate + [FA0705] CoA 2:0 [Acetyl coenzyme A] + Bicarbonate + 0.659072 prot_G00605 + 0.449197 prot_G01362 + 0.241417 prot_G01452 + 0.513437 prot_P56765 => Adenosine 5-diphosphate + Orthophosphate + H+, proton + [FA0705] CoA 3:1;O2 [Malonyl-Coenzyme A]  (chloroplast)
   Genes: AtCg00500 and ATws_4_2G36630 and ATws_4_5G24020 and ATws_4_5G35430

Genes: AtCg00500, ATws_4_2G36630, ATws_4_5G23190, ATws_4_5G35430, ATws_4_5G24020, ATws_4_1G17440, ATws_4_2G21920, ATws_4_5G18440, ATws_4_1G32740, ATws_4_1G55920, ATws_4_5G45190, ATws_4_2G29080, At3g25110, At4g13050, ATws_4_1G42760, ATws_4_2G42280, ATws_4_3G11690, ATws_4_3G11700, ATws_4_3G11710, ATws_4_5G23880, ATws_4_5G23890

Subsystem: fatty acid synthesis